Biosynthesis of nucleotide sugars - Mucilaginibacter geliditolerans
KEGG pathway mgei01250
Organism: Mucilaginibacter geliditolerans (Prokaryotes > Bacteria > Bacteroidota > Mucilaginibacter)
Genes are placed on KEGG's reference pathway by orthology. The organism may not use every step.
Only part of this genome's gene assignments is listed here.
Class: Pathway map

Reactions:
* D-Fructose 6-phosphate => D-Glucosamine 6-phosphate. L-Glutamine + D-Fructose 6-phosphate <=> L-Glutamate + D-Glucosamine 6-phosphate (R00768, EC 2.6.1.16). Catalysed by glutamine---fructose-6-phosphate transaminase (isomerizing): glmS (HDF18_16145).
* UDP-N-acetyl-alpha-D-glucosamine => UDP-N-acetyl-3-(1-carboxyvinyl)-D-glucosamine. Phosphoenolpyruvate + UDP-N-acetyl-alpha-D-glucosamine <=> UDP-N-acetyl-3-(1-carboxyvinyl)-D-glucosamine + Orthophosphate (R00660, EC 2.5.1.7). Catalysed by UDP-N-acetylglucosamine 1-carboxyvinyltransferase: murA (HDF18_00590).
* GDP-mannose => GDP-4-dehydro-6-deoxy-D-mannose. GDP-mannose <=> GDP-4-dehydro-6-deoxy-D-mannose + H2O (R00888, EC 4.2.1.47). Catalysed by GDPmannose 4,6-dehydratase: gmd (HDF18_15290).
* UDP-glucose <=> UDP-alpha-D-galactose (R00291, EC 5.1.3.2). Catalysed by UDP-glucose 4-epimerase: galE (HDF18_13350).
